Transport, Outer Membrane Porin in Peptoniphilus indolicus ATCC 29427
Subsystem of EMBL GEMs Peptoniphilus indolicus ATCC 29427, a genome-scale metabolic model of Peptoniphilus indolicus ATCC 29427. It holds 20 reactions.
The model file names no subsystems; reactions are grouped by the subsystem or pathway that their identifiers have in BiGG, VMH, KEGG or MetaCyc, so a group may be only a fragment of its pathway.

reaction | equation | compartment | EC | gene rule | PMID
ADEtex: Adenine transport via diffusion (extracellular to periplasm) | Adenine [extracellular space] <=> Adenine [periplasm] | several | - | - | -
CD2tex: Cadmium (Cd+2) transport via diffusion (extracellular to periplasm) | Cadmium [extracellular space] <=> Cadmium [periplasm] | several | - | - | -
CHLtex: Choline transport via diffusion (extracellular to periplasm) | Choline [extracellular space] <=> Choline [periplasm] | several | - | - | -
CLtex: Chloride (Cl-1) transport via diffusion (extracellular to periplasm) | Chloride [extracellular space] <=> Chloride [periplasm] | several | - | - | -
CYStex: L-cysteine transport via diffusion (extracellular to periplasm) | L-Cysteine [extracellular space] <=> L-Cysteine [periplasm] | several | - | - | -
FALDtex: Formaldehyde transport via diffusion (extracellular to periplasm) | Formaldehyde [extracellular space] <=> Formaldehyde [periplasm] | several | - | - | -
FE2tex: Iron (II) transport via diffusion (extracellular to periplasm) | Fe2+ [extracellular space] <=> Fe2+ [periplasm] | several | - | - | -
GALTtex: Galactitol transport via diffusion (extracellular to periplasm) | Galactitol [extracellular space] <=> Galactitol [periplasm] | several | - | - | -
GLYC2Ptex: Glycerol-2-phosphate transport via diffusion (extracellular to periplasm) | Glycerol 2-phosphate [extracellular space] <=> Glycerol 2-phosphate [periplasm] | several | - | - | -
H2Otex: H2O transport via diffusion (extracellular to periplasm) | H2O [extracellular space] <=> H2O [periplasm] | several | - | none (spontaneous) | -
HYXNtex: Hypoxanthine transport via diffusion (extracellular to periplasm) | Hypoxanthine [extracellular space] <=> Hypoxanthine [periplasm] | several | - | - | -
LALALGLUtex: L-alanyl-L-glutamate transport via diffusion (extracellular to periplasm) | L-alanine-L-glutamate [extracellular space] <=> L-alanine-L-glutamate [periplasm] | several | - | - | -
MMETtex: S-methyl-L-methionine transport via diffusion (extracellular to periplasm) | S-Methyl-L-methionine [extracellular space] <=> S-Methyl-L-methionine [periplasm] | several | - | - | -
NH4tex: Ammonia transport via diffusion (extracellular to periplasm) | Ammonium [extracellular space] <=> Ammonium [periplasm] | several | - | none (spontaneous) | -
NO2tex: Nitrite transport via diffusion (extracellular to periplasm) | Nitrite [extracellular space] <=> Nitrite [periplasm] | several | - | - | -
PItex: Phosphate transport via diffusion (extracellular to periplasm) | Phosphate [extracellular space] <=> Phosphate [periplasm] | several | - | - | -
PROGLYtex: L-Prolinylglycine transport via diffusion (extracellular to periplasm) | L-Prolinylglycine [extracellular space] <=> L-Prolinylglycine [periplasm] | several | - | - | -
THRPtex: Phospho-L-threonine transport via diffusion (extracellular to periplasm) | L-Threonine O-3-phosphate [extracellular space] <=> L-Threonine O-3-phosphate [periplasm] | several | - | - | -
UMPtex: UMP transport via diffusion (extracellular to periplasm) | UMP [extracellular space] <=> UMP [periplasm] | several | - | - | -
URAtex: Uracil transport via diffusion (extracellular to periplasm) | Uracil [extracellular space] <=> Uracil [periplasm] | several | - | - | -